sma_target_model_sco_complete (kaist-sbml/gem): Glycolysis / Gluconeogenesis
Organism: an organism or community that the file does not name
7 reactions and 5 genes.

- alpha-Arbutin + Protein <-> Protein + arbutin 6-phosphate in the cytoplasm. protein-N(pi)-phosphohistidine:arbutin 6-phosphotransferase, encoded by SAP1_RS20335.
- Protein + salicin <-> Protein + Salicin 6-phosphate in the cytoplasm. protein-N(pi)-phosphohistidine:salicin 6-phosphotransferase, encoded by SAP1_RS20335.
- Protein + D-Glucose <-> Protein + alpha-D-Glucose in the cytoplasm. protein-N(pi)-phosphohistidine:D-glucose 6-phosphotransferase, encoded by SAP1_RS20335.
- alpha-D-Glucose <-> beta-D-glucose 6-phosphate(2-) in the cytoplasm. alpha-D-Glucose 6-phosphate ketol-isomerase, encoded by SAP1_RS26110.
- beta-D-fructofuranose 6-phosphate(2-) <-> beta-D-glucose 6-phosphate(2-) in the cytoplasm. beta-D-Glucose 6-phosphate ketol-isomerase, encoded by SAP1_RS26110.
- beta-D-fructofuranose 6-phosphate(2-) <-> alpha-D-Glucose in the cytoplasm. alpha-D-Glucose 6-phosphate ketol-isomerase, encoded by SAP1_RS26110.
- beta-D-Glucose <-> alpha-D-glucose in the cytoplasm. D-glucose 1-epimerase, encoded by SAP1_RS29890 or SAP1_RS29815 or SAP1_RS23435.

Genes: SAP1_RS20335, SAP1_RS29890, SAP1_RS29815, SAP1_RS23435, SAP1_RS26110